Glycine, serine and threonine metabolism in an organism or community that the file does not name
Subsystem of FNEB6-bin-4 (celawson87/reverseEcology), a genome-scale metabolic model of an organism or community that the file does not name. It holds 26 reactions and 38 genes.
The model file names no subsystems; reactions are grouped by the subsystem or pathway that their identifiers have in BiGG, VMH, KEGG or MetaCyc, so a group may be only a fragment of its pathway.

reaction | equation | compartment | EC | gene rule | PMID
ATP:L-aspartate 4-phosphotransferase | ATP + L-Aspartate <-> ADP + 4-Phospho-L-aspartate | cytosol | 2.7.2.4 | FNEB6-bin-4_CDS_4973 or FNEB6-bin-4_CDS_3821 | -
L-Aspartate-4-semialdehyde:NADP+ oxidoreductase (phosphorylating) | NADPH + H+ + 4-Phospho-L-aspartate -> NADP + Phosphate + L-Aspartate4-semialdehyde | cytosol | 1.2.1.11 | FNEB6-bin-4_CDS_4972 or FNEB6-bin-4_CDS_4972 | -
L-Homoserine:NAD+ oxidoreductase | NAD + L-Homoserine <-> NADH + H+ + L-Aspartate4-semialdehyde | cytosol | 1.1.1.3 | FNEB6-bin-4_CDS_4201 or FNEB6-bin-4_CDS_4201 | -
L-Homoserine:NADP+ oxidoreductase | NADP + L-Homoserine <-> NADPH + H+ + L-Aspartate4-semialdehyde | cytosol | 1.1.1.3 | FNEB6-bin-4_CDS_4201 or FNEB6-bin-4_CDS_4201 | -
ATP:L-homoserine O-phosphotransferase | ATP + L-Homoserine <-> ADP + H+ + O-Phospho-L-homoserine | cytosol | 2.7.1.39 | FNEB6-bin-4_CDS_4199 | -
O phospho L homoserine phosphate lyase adding waterL threonine forming | H2O + O-Phospho-L-homoserine -> Phosphate + L-Threonine | cytosol | 4.2.3.1, 4.2.99.2 | FNEB6-bin-4_CDS_4200 | -
L threonine ammonia lyase 2 oxobutanoate forming | L-Threonine -> NH3 + 2-Oxobutyrate | cytosol | 4.3.1.19 | FNEB6-bin-4_CDS_4754 | -
L-Threonine:NAD+ oxidoreductase | NAD + L-Threonine <-> NADH + H+ + L-2-Amino-acetoacetate | cytosol | 1.1.1.103 | FNEB6-bin-4_CDS_3333 or FNEB6-bin-4_CDS_3333 | -
L threonine acetaldehyde lyase glycine forming | L-Threonine <-> Glycine + Acetaldehyde | cytosol | 4.1.2.5 | FNEB6-bin-4_CDS_3004 | -
5,10-Methylenetetrahydrofolate:glycine hydroxymethyltransferase | H2O + Glycine + 5-10-Methylenetetrahydrofolate <-> L-Serine + Tetrahydrofolate | cytosol | 2.1.2.1 | FNEB6-bin-4_CDS_3257 | -
L-serine ammonia-lyase | L-Serine -> NH3 + Pyruvate | cytosol | 4.2.1.13, 4.3.1.17, 4.3.1.19 | FNEB6-bin-4_CDS_4819 and FNEB6-bin-4_CDS_4819 | -
L serine hydro lyase adding hydrogen sulfide L cysteine forming | L-Serine + H+ + H2S <-> H2O + L-Cysteine | cytosol | 4.2.1.22 | FNEB6-bin-4_CDS_3744 | -
L serine hydro lyase adding 1 C indol 3 ylglycerol 3 phosphate L tryptophan and glyceraldehyde 3 phosphate forming | L-Serine + Indoleglycerol phosphate -> H2O + L-Tryptophan + Glyceraldehyde3-phosphate | cytosol | 4.2.1.20 | (FNEB6-bin-4_CDS_3894 and FNEB6-bin-4_CDS_3893) or FNEB6-bin-4_CDS_4391 | -
S aminomethyldihydrolipoylprotein 6S tetrahydrofolate aminomethyltransferase ammonia forming | Tetrahydrofolate + S-Aminomethyldihydrolipoylprotein -> NH3 + 5-10-Methylenetetrahydrofolate + Dihydrolipolprotein | cytosol | 2.1.2.10 | (FNEB6-bin-4_CDS_4682 and FNEB6-bin-4_CDS_4683) or FNEB6-bin-4_CDS_3244 | -
dihydrolipoylprotein:NAD+ oxidoreductase | NAD + Dihydrolipolprotein <-> NADH + H+ + Lipoylprotein | cytosol | 1.8.1.4 | FNEB6-bin-4_CDS_4927 or (FNEB6-bin-4_CDS_4682 and FNEB6-bin-4_CDS_4681) or FNEB6-bin-4_CDS_4682 | -
glycine lipoylprotein oxidoreductase decarboxylating and acceptor aminomethylating | Glycine + H+ + Lipoylprotein -> CO2 + S-Aminomethyldihydrolipoylprotein | cytosol | 1.4.4.2 | FNEB6-bin-4_CDS_4681 | -
L-Arginine:glycine amidinotransferase | Glycine + L-Arginine <-> Ornithine + Glycocyamine | cytosol | 2.1.4.1 | FNEB6-bin-4_CDS_4706 or FNEB6-bin-4_CDS_5189 | -
O phospho L serine phosphohydrolase | H2O + phosphoserine -> Phosphate + L-Serine | cytosol | 3.1.3.3 | FNEB6-bin-4_CDS_5203 or FNEB6-bin-4_CDS_3811 | -
rxn12191 | NADP + Choline <-> NADPH + H+ + Betaine aldehyde | cytosol | 1.1.1.-, 1.1.1.1 | FNEB6-bin-4_CDS_4827 or FNEB6-bin-4_CDS_4520 or FNEB6-bin-4_CDS_4531 or FNEB6-bin-4_CDS_4570 | -
choline dehydrogenase | NAD + Choline <-> NADH + H+ + Betaine aldehyde | cytosol | 1.1.1.1 | FNEB6-bin-4_CDS_4640 or (FNEB6-bin-4_CDS_4827 or FNEB6-bin-4_CDS_4520 or FNEB6-bin-4_CDS_4531 or FNEB6-bin-4_CDS_4570) | -
L cystathionine cysteine lyase deaminating 2 oxobutanoate forming | H2O + Cystathionine -> NH3 + L-Cysteine + 2-Oxobutyrate | cytosol | 4.4.1.1 | FNEB6-bin-4_CDS_3743 | -
Creatine amidinohydrolase | H2O + Creatine <-> Urea + Sarcosine | cytosol | 3.5.3.3 | FNEB6-bin-4_CDS_4012 or FNEB6-bin-4_CDS_4328 or FNEB6-bin-4_CDS_4247 | -
3-Phosphoserine:2-oxoglutarate aminotransferase | 2-Oxoglutarate + phosphoserine <-> L-Glutamate + 3-Phosphonooxypyruvate | cytosol | 2.6.1.52 | FNEB6-bin-4_CDS_3382 | -
3-Phospho-D-glycerate:NAD+ 2-oxidoreductase | NAD + 3-Phosphoglycerate <-> NADH + H+ + 3-Phosphonooxypyruvate | cytosol | 1.1.1.95 | FNEB6-bin-4_CDS_2686 or FNEB6-bin-4_CDS_4511 | -
ATP:(R)-glycerate 3-phosphotransferase | ATP + Glycerate <-> ADP + H+ + 3-Phosphoglycerate | cytosol | 2.7.1.31 | FNEB6-bin-4_CDS_4209 | -
D-Glycerate-3-phosphate phosphohydrolase | H2O + 3-Phosphoglycerate <-> Phosphate + Glycerate | cytosol | 3.1.3.38 | FNEB6-bin-4_CDS_5042 | -

Genes: FNEB6-bin-4_CDS_4819, FNEB6-bin-4_CDS_4927, FNEB6-bin-4_CDS_4682, FNEB6-bin-4_CDS_4681, FNEB6-bin-4_CDS_4973, FNEB6-bin-4_CDS_3821, FNEB6-bin-4_CDS_4209, FNEB6-bin-4_CDS_3257, FNEB6-bin-4_CDS_5042, FNEB6-bin-4_CDS_4201, FNEB6-bin-4_CDS_4972, FNEB6-bin-4_CDS_4754, FNEB6-bin-4_CDS_4199, FNEB6-bin-4_CDS_4706, FNEB6-bin-4_CDS_5189, FNEB6-bin-4_CDS_5203, FNEB6-bin-4_CDS_3811, FNEB6-bin-4_CDS_4827, FNEB6-bin-4_CDS_4520, FNEB6-bin-4_CDS_4531, FNEB6-bin-4_CDS_4570, FNEB6-bin-4_CDS_4200, FNEB6-bin-4_CDS_3744, FNEB6-bin-4_CDS_2686, FNEB6-bin-4_CDS_4511, FNEB6-bin-4_CDS_4683, FNEB6-bin-4_CDS_3244, FNEB6-bin-4_CDS_3333, FNEB6-bin-4_CDS_3743, FNEB6-bin-4_CDS_3004, FNEB6-bin-4_CDS_4012, FNEB6-bin-4_CDS_4328, FNEB6-bin-4_CDS_4247, FNEB6-bin-4_CDS_4640, FNEB6-bin-4_CDS_3894, FNEB6-bin-4_CDS_3893, FNEB6-bin-4_CDS_4391, FNEB6-bin-4_CDS_3382